119602.565 (emmamglass/ProbioticsAndWomensHealth): Lysine biosynthesis
Organism: Streptococcus dysgalactiae subsp. equisimilis
3 reactions and 8 genes.
The model file names no subsystems; reactions are grouped by the subsystem or pathway that their identifiers have in BiGG, VMH, KEGG or MetaCyc, so a group may be only a fragment of its pathway.
The model names genes by KEGG entries, such as stc:str1127. These are probably homologs, not this organism's own genes.

1. N-Succinyl-LL-2,6-diaminoheptanedioate amidohydrolase (rxn01973_c), EC 3.5.1.18
   N-Succinyl-L-2,6-diaminopimelate + H2O <=> Succinate + LL-2,6-Diaminopimelate  (cytosol)
   Genes: stc:str1127 or sdc:SDSE_0400 or seu:SEQ_0601

2. 2-Aminoadipic Aminotransferase (rxn17384_c), EC 2.6.1.39
   L-2-Aminoadipate + 2-Oxoglutarate <=> 2-Oxoadipate + L-Glutamate  (cytosol)
   Genes: psor:RSJ16_02955 or mas:Mahau_2250

3. UDP-N-acetylmuramoyl-L-alanyl-D-glutamyl-meso-2,6-diaminopimeloyl-D-alanyl-D-alanine synthetase (rxn13914_c), EC 6.3.2.10, 6.3.2.15
   UDP-N-acetylmuramoyl-L-alanyl-D-gamma-glutamyl-meso-2-6-diaminopimelate + ATP + Ala-Ala <=> UDP-N-acetylmuramoyl-L-alanyl-D-glutamyl-6-carboxy-L-lysyl-D-alanyl- D-alanine + ADP + Phosphate + H+  (cytosol)
   Genes: slac:SKTS_14590 or halk:CUU95_12670 or sdg:SDE12394_07615